Amino sugar and nucleotide sugar metabolism in Streptococcus mutans B04Sm5
Subsystem of 1225197.5 (emmamglass/PATHGENN), a genome-scale metabolic model of Streptococcus mutans B04Sm5. It holds 10 reactions and 11 genes.
The model file names no subsystems; reactions are grouped by the subsystem or pathway that their identifiers have in BiGG, VMH, KEGG or MetaCyc, so a group may be only a fragment of its pathway.
Identifiers like fbe:FF125_09250 are KEGG genes, often of other species, which seem to stand in for this genome's matching genes.

- Chitobiose + H2O ⇌ 2 N-Acetyl-beta-D-glucosamine in the cytosol. chitobiose N-acetylglucosaminohydrolase (EC 3.2.1.52), encoded by fbe:FF125_09250 or rmr:Rmar_0925.
- N-Acetyl-D-glucosamine 6-phosphate + H2O ⇌ Acetate + D-Glucosamine phosphate in the cytosol. N-Acetyl-D-glucosamine-6-phosphate amidohydrolase (EC 3.5.1.25), encoded by smu:SMU_435.
- D-Glucosamine phosphate ⇌ D-Glucosamine1-phosphate in the cytosol. Phosphoglucosamine Mutase (EC 5.4.2.10), encoded by smut:SMUGS5_06365.
- D-Glucosamine1-phosphate + Acetyl-CoA → CoA + H+ + N-Acetyl-D-glucosamine1-phosphate in the cytosol. Glucosamine-1-Phosphate N-Acetyltransferase (EC 2.3.1.157), encoded by smu:SMU_1635.
- UTP + N-Acetyl-D-glucosamine1-phosphate ⇌ UDP-N-acetylglucosamine + PPi in the cytosol. Udp-N-Acetylglucosamine Diphosphorylase (EC 2.7.7.23), encoded by smu:SMU_1635.
- UDP-N-acetylglucosamine + Phosphoenolpyruvate → UDP-N-acetylglucosamine enolpyruvate + Phosphate in the cytosol. Phosphoenolpyruvate:Udp-N-Acetyl-D-Glucosamine 1-Carboxyvinyl-Transferase (EC 2.5.1.7), encoded by smc:SmuNN2025_0538 or smu:SMU_1525 or sox:TM7x_02965.
- NADP + UDP-MurNAc ⇌ NADPH + H+ + UDP-N-acetylglucosamine enolpyruvate in the cytosol. UDP-N-acetylmuramate:NADP+ oxidoreductase (EC 1.1.1.158, 1.3.1.98), encoded by smu:SMU_972.
- UDP-MurNAc + NAD ⇌ NADH + H+ + UDP-N-acetylglucosamine enolpyruvate in the cytosol. UDP-N-acetylmuramate:NADP+ oxidoreductase (EC 1.1.1.158, 1.3.1.98), encoded by smu:SMU_972.
- UDP-N-acetylglucosamine ⇌ UDP-N-acetyl-D-mannosamine in the cytosol. UDP-N-acetyl-D-glucosamine 2-epimerase (EC 5.1.3.14), encoded by smu:SMU_1437.
- H2O + D-Glucosamine phosphate ⇌ NH3 + 6-O-phosphonato-beta-D-fructofuranose in the cytosol. D-Glucosamine-6-Phosphate Aminohydrolase (Ketol Isomerizing) (EC 3.5.99.6), encoded by smc:SmuNN2025_1351.